Phosphatidylethanolamine Biosynthesis PE(20:4(6E,8Z,11Z,14Z)-OH(5S)/14:0) (SMP0127480)

Organism: Homo sapiens
Category: Metabolic

Description:
Phosphatidylethanolamines (PE) are a class of phospholipids that incorporate a phosphoric acid headgroup into a diacylglycerol backbone. They are the second most abundant phospholipid in eukaryotic cell membranes, and contrary to phosphatidylcholine, it is concentrated with phosphatidylserine in the cell membrane's inner leaflet. In Homo sapiens, there exist two phosphatidylethanolamine biosynthesis pathways. In the visualization, all enzymes that are dark green in colour are membrane-localized. The first pathway synthesizes phosphatidylethanolamine from ethanolamine via the Kennedy pathway. First, the cytosol-localized enzyme choline/ethanolamine kinase catalyzes the conversion of choline into phosphocholine. Second, choline-phosphate cytidylyltransferase, localized to the endoplasmic reticulum membrane, catalyzes the conversion of phosphocholine to CDP-choline. Last, choline/ethanolaminephosphotransferase catalyzes phosphatidylcholine biosynthesis from CDP-choline. It requires either magnesium or manganese ions as cofactors. Phosphatidylethanolamine is also synthesized from phosphatidylserine at the mitochondrial inner membrane by phosphatidylserine decarboxylase. Phosphatidylserine, itself, is synthesized using a base-exchange reaction with phosphatidylcholine. This reaction is catalyzed by phosphatidylserine synthase which is located in the endoplasmic reticulum membrane.

Proteins:
Choline/ethanolamine kinase (CHKB, Q9Y259); Ethanolamine-phosphate cytidylyltransferase (PCYT2, Q99447); PhosphatidylSerine SYnthase; Choline/EthanolaminePhosphoTransferase

Genes in the diagram:
CHKA, PTDSS1, PISD, CEPT1

Metabolites:
Adenosine diphosphate; Adenosine triphosphate; Carbon dioxide; CDP-ethanolamine; Choline; Cytidine monophosphate; Cytidine triphosphate; Ethanolamine; Hydrogen Ion; L-Serine; O-Phosphoethanolamine; Phosphatidylcholine; Pyrophosphate

Reactions among these elements:
1. Ethanolamine + Adenosine triphosphate => O-Phosphoethanolamine + Adenosine diphosphate + Hydrogen Ion; catalysed by Choline/ethanolamine kinase (CHKA)
2. Cytidine triphosphate + O-Phosphoethanolamine => Pyrophosphate + CDP-ethanolamine; catalysed by Ethanolamine-phosphate cytidylyltransferase (PCYT2)

References:
PMID 22791820, PMID 10893425, PMID 19915674, PMID 1618328, PMID 16554811, PMID 15489334, PMID 9083101, PMID 14702039